Burkholderia pseudomallei K96243 SEED model (ModelSEED/ProjectNotebooks): Pterin biosynthesis
Organism: Burkholderia pseudomallei K96243
6 reactions and 6 genes.

1. GTP 7,8-8,9-dihydrolase (rxn00302), EC 3.5.4.16
   H2O + GTP -> Formamidopyrimidine nucleoside triphosphate  (cytosol)
   Genes: (peg.1231) or (peg.1496) or (peg.1810) or (peg.469)

2. Formamidopyrimidine nucleoside triphosphate 7,8-8,9-dihydrolase (rxn03419), EC 3.5.4.16
   H2O + Formamidopyrimidine nucleoside triphosphate <-> Formate + H+ + 2,5-Diaminopyrimidine nucleoside triphosphate  (cytosol)
   Genes: (peg.1231) or (peg.1496) or (peg.1810) or (peg.469)

3. GTP 7,8-8,9-dihydrolase (rxn03421), EC 3.5.4.16
   2,5-Diaminopyrimidine nucleoside triphosphate <-> 2,5-Diamino-6-(5'-triphosphoryl-3',4'-trihydroxy-2'-oxopentyl)- amino-4-oxopyrimidine  (cytosol)
   Genes: (peg.1231) or (peg.1496) or (peg.1810) or (peg.469)

4. 2-Amino-4-hydroxy-6-(erythro-1,2,3-trihydroxypropyl) (rxn03174), EC 3.5.4.16
   2,5-Diamino-6-(5'-triphosphoryl-3',4'-trihydroxy-2'-oxopentyl)- amino-4-oxopyrimidine -> H2O + 7,8-Dihydroneopterin 3'-triphosphate  (cytosol)
   Genes: (peg.1231) or (peg.1496) or (peg.1810) or (peg.469)

5. L-phenylalanine,tetrahydrobiopterin:oxygen (rxn04989), EC 1.14.16.1
   O2 + L-Phenylalanine + Tetrahydrobiopterin -> L-Tyrosine + 4a-Hydroxytetrahydrobiopterin  (cytosol)
   Genes: peg.5411

6. 4a-hydroxytetrahydrobiopterin hydro-lyase (rxn03236), EC 4.2.1.96
   4a-Hydroxytetrahydrobiopterin <-> H2O + Dihydrobiopterin  (cytosol)
   Genes: peg.5412

Genes: peg.1231, peg.1496, peg.1810, peg.469, peg.5412, peg.5411